iCN718 strain model 470.2928: Alanine and aspartate metabolism
Organism: Acinetobacter baumannii strain 470.2928
8 reactions and 10 genes.

1. Alanyl-tRNA synthetase (ALATRS), EC 6.1.1.7
   L-Alanine + ATP C10H12N5O13P3 + TRNA(Ala) ⇌ L-Alanyl-tRNA(Ala) + AMP C10H12N5O7P + Diphosphate  (cytosol)
   Genes: ABAYE2595

2. Aspartate racemase (ASPR), EC 5.1.1.13
   D-Aspartate ⇌ L-Aspartate  (cytosol)
   Genes: ABAYE1354

3. Aspartate transaminase (ASPTA), EC 2.6.1.1
   2-Oxoglutarate + L-Aspartate ⇌ L-Glutamate + Oxaloacetate  (cytosol)
   Genes: ABAYE0951

4. Aspartyl-tRNA(Asn) amidotransferase (ASNTRAT), EC 6.3.5.6
   L-Aspartyl-tRNA(Asn) + ATP C10H12N5O13P3 + L-Glutamine + H2O ⇌ ADP C10H12N5O10P2 + L-Asparaginyl-tRNA(Asn) + L-Glutamate + H+ + Phosphate  (cytosol)
   Genes: gatB [ABAYE0697] and ABAYE0698 and ABAYE0699

5. Aspartyl-tRNA synthetase (ASPTRS), EC 6.1.1.12, 6.1.1.23
   L-Aspartate + ATP C10H12N5O13P3 + TRNA(Asp) → AMP C10H12N5O7P + L-Aspartyl-tRNA(Asp) + Diphosphate  (cytosol)
   Genes: ABAYE0588

6. Asparagine synthase (glutamine-hydrolysing) (ASNS1), EC 6.3.5.4
   L-Aspartate + ATP C10H12N5O13P3 + L-Glutamine + H2O → AMP C10H12N5O7P + L-Asparagine + L-Glutamate + H+ + Diphosphate  (cytosol)

7. L-asparaginase (ASNN), EC 3.5.1.1, 3.5.1.38, 3.5.5.4
   L-Asparagine + H2O → L-Aspartate + Ammonium  (cytosol)
   Genes: ABAYE3351 or ABAYE2188

8. Nalpha-(beta-alanyl)-L-histidine hydrolase IR (NBAHH_ir)
   L-Carnosine + H2O → Beta-Alanine + L-Histidine  (cytosol)
   Genes: ABAYE1209

Genes: ABAYE0951, ABAYE0588, ABAYE2595, ABAYE3351, ABAYE2188, ABAYE1354, gatB, ABAYE0698, ABAYE0699, ABAYE1209